Nonribosomal peptide structures - Amycolatopsis mediterranei RB
KEGG pathway amz01054
Organism: Amycolatopsis mediterranei RB (Prokaryotes > Bacteria > Actinomycetota > Amycolatopsis)
Projected from a reference pathway through KEGG orthologs, so not all of it need apply to this organism.
Class: Metabolism > Metabolism of terpenoids and polyketides

## Genes
- B737_4740: aspartate racemase [K01779; EC 5.1.1.13]
